Cardiolipin Biosynthesis CL(a-13:0/i-18:0/a-13:0/i-22:0)[rac] (SMP0522510)

Organism: Mus musculus
Category: Metabolite Pathway / Metabolic

Summary
Cardiolipin (CL) is an important component of the inner mitochondrial membrane where it constitutes about 20% of the total lipid composition. It is essential for the optimal function of numerous enzymes that are involved in mitochondrial energy metabolism (Wikipedia). Cardiolipin biosynthesis occurs mainly in the mitochondria, but there also exists an alternative synthesis route for CDP-diacylglycerol that takes place in the endoplasmic reticulum. This second route may supplement this pathway. All membrane-localized enzymes are coloured dark green in the image. First, dihydroxyacetone phosphate (or glycerone phosphate) from glycolysis is used by the cytosolic enzyme glycerol-3-phosphate dehydrogenase [NAD(+)] to synthesize sn-glycerol 3-phosphate. Second, the mitochondrial outer membrane enzyme glycerol-3-phosphate acyltransferase esterifies an acyl-group to the sn-1 position of sn-glycerol 3-phosphate to form 1-acyl-sn-glycerol 3-phosphate (lysophosphatidic acid or LPA). Third, the enzyme 1-acyl-sn-glycerol-3-phosphate acyltransferase converts LPA into phosphatidic acid (PA or 1,2-diacyl-sn-glycerol 3-phosphate) by esterifying an acyl-group to the sn-2 position of the glycerol backbone. PA is then transferred to the inner mitochondrial membrane to continue cardiolipin synthesis. Fourth, magnesium-dependent phosphatidate cytidylyltransferase catalyzes the conversion of PA into CDP-diacylglycerol. Fifth, CDP-diacylglycerol--glycerol-3-phosphate 3-phosphatidyltransferase synthesizes phosphatidylglycerophosphate (PGP). Sixth, phosphatidylglycerophosphatase and protein-tyrosine phosphatase dephosphorylates PGP to form phosphatidylglycerol (PG). Last, cardiolipin synthase catalyzes the synthesis of cardiolipin by transferring a phosphatidyl group from a second CDP-diacylglycerol to PG. It requires a divalent metal cation cofactor.

Proteins
Glycerol-3-phosphate dehydrogenase [NAD(+)], cytoplasmic (Gpd1, P13707); Glycerol-3-phosphate dehydrogenase [NAD(+)], cytoplasmic (Gpd1, Q5DTS5); 1-Acyl-sn-glycerol-3-phosphate acyltransferase epsilon (Agpat5, Q9D1E8); 1-acyl-sn-glycerol-3-phosphate acyltransferase epsilon (Agpat5, Q8CGN6); Phosphatidate cytidylyltransferase 2 (Cds2, Q99L43); Phosphatidate cytidylyltransferase 2 (Cds2, Q6NSU1); CDP-diacylglycerol--glycerol-3-phosphate 3-phosphatidyltransferase, mitochondrial (Pgs1, Q8BHF7); CDP-diacylglycerol--glycerol-3-phosphate 3-phosphatidyltransferase, mitochondrial (Pgs1, Q8R4R7); Phosphatidylglycerophosphatase and protein-tyrosine phosphatase 1 (Ptpmt1, Q66GT5); Phosphatidylglycerophosphatase and protein-tyrosine phosphatase 1 (Ptpmt1, Q9D622); Glycerol-3-phosphate acyltransferase; Cardiolipin synthase

Genes in the diagram
Gpam, Crls1

Metabolites
Anteisotridecanoyl-CoA; CDP-DG(a-13:0/i-18:0); CDP-DG(a-13:0/i-22:0); Coenzyme A; Cytidine monophosphate; Cytidine triphosphate; Dihydroxyacetone phosphate; Glycerol 3-phosphate; Hydrogen Ion; Isooctadecanoyl-CoA; LysoPA(a-13:0/0:0); NAD; NADH; PA(a-13:0/i-18:0); PG(16:0/16:0); PGP(a-13:0/i-18:0); Phosphate; Pyrophosphate; Water

Reactions among these elements
1. Dihydroxyacetone phosphate + NADH => Glycerol 3-phosphate + NAD; catalysed by Glycerol-3-phosphate dehydrogenase [NAD(+)], cytoplasmic (Gpd1)
2. Anteisotridecanoyl-CoA + Glycerol 3-phosphate => Coenzyme A + LysoPA(a-13:0/0:0); catalysed by Glycerol-3-phosphate acyltransferase
3. LysoPA(a-13:0/0:0) + Isooctadecanoyl-CoA => PA(a-13:0/i-18:0) + Coenzyme A; catalysed by 1-Acyl-sn-glycerol-3-phosphate acyltransferase epsilon
4. Cytidine triphosphate + PA(a-13:0/i-18:0) => Pyrophosphate + CDP-DG(a-13:0/i-18:0); catalysed by Phosphatidate cytidylyltransferase 2
5. CDP-DG(a-13:0/i-18:0) + Glycerol 3-phosphate => PGP(a-13:0/i-18:0) + Cytidine monophosphate; catalysed by CDP-diacylglycerol--glycerol-3-phosphate 3-phosphatidyltransferase, mitochondrial

References
PMID 3027100, PMID 3755721, PMID 3015943, PMID 1721057, PMID 16682971, PMID 16141072